A KEGG organism pathway
Organism: Lysobacter enzymogenes C3 (Prokaryotes > Bacteria > other Gammaproteobacteria > Lysobacter)
The steps and any description are KEGG's general ones. This genome's genes are matched to them by orthology.

Interactions and regulation (reference wiring, genes placed by orthology):
  mcpC activates GLE_3952 [cheA]/GLE_3949 [cheA].
  GLE_3952 [cheA]/GLE_3949 [cheA] activates GLE_3951 [cheY] by phosphorylation.
  GLE_3951 [cheY] acts indirectly on fliN.
  GLE_3950 [cheX] inhibits GLE_3951 [cheY] by dephosphorylation.
  fliN inhibits GLE_3951 [cheY] by dephosphorylation.

Genes:
  mcpC (GLE_2883): methyl-accepting chemotaxis protein [K03406]
  GLE_3952: signal transduction histidine kinase [K03407; EC 2.7.13.3]
  GLE_3949: hypothetical protein [K03407; EC 2.7.13.3]
  GLE_3951: response regulator receiver domain [K03413]
  GLE_3950: hypothetical protein [K03409]
  fliN (GLE_4646): flagellar motor switch protein [K02417]

Name of this pathway: Bacterial chemotaxis - Lysobacter enzymogenes C3
KEGG pathway lez02030
Class: Cellular Processes > Cell motility
